Biosynthesis of amino acids - Shewanella piezotolerans
KEGG pathway swp01230
Organism: Shewanella piezotolerans (Prokaryotes > Bacteria > other Gammaproteobacteria > Shewanella)
Genes are placed on KEGG's reference pathway by orthology. The organism may not use every step.
Class: Pathway map

Valine/isoleucine biosynthesis, pyruvate => valine / 2-oxobutanoate => isoleucine (module M00019, complete in this genome)
(1) Pyruvate => (S)-2-Acetolactate. (S)-2-Acetolactate + CO2 <=> 2 Pyruvate (R00226, EC 2.2.1.6). Catalysed by acetolactate synthase I/II/III large subunit: swp_0359, swp_2842; acetolactate synthase I/III small subunit: swp_2843; acetolactate synthase II small subunit: swp_0360.
(2) (S)-2-Acetolactate <=> 3-Hydroxy-3-methyl-2-oxobutanoic acid (R05071, EC 1.1.1.86). Catalysed by ketol-acid reductoisomerase: swp_0358.
(3) 3-Hydroxy-3-methyl-2-oxobutanoic acid => (R)-2,3-Dihydroxy-3-methylbutanoate. (R)-2,3-Dihydroxy-3-methylbutanoate + NADP+ <=> 3-Hydroxy-3-methyl-2-oxobutanoic acid + NADPH + H+ (R04440, EC 1.1.1.86). Catalysed by ketol-acid reductoisomerase: swp_0358.
* Alternative to steps 2-3: (S)-2-Acetolactate => (R)-2,3-Dihydroxy-3-methylbutanoate. (R)-2,3-Dihydroxy-3-methylbutanoate + NADP+ <=> (S)-2-Acetolactate + NADPH + H+ (R04439, EC 1.1.1.86). Catalysed by ketol-acid reductoisomerase: swp_0358.
(4) (R)-2,3-Dihydroxy-3-methylbutanoate => 3-Methyl-2-oxobutanoic acid. (R)-2,3-Dihydroxy-3-methylbutanoate <=> 3-Methyl-2-oxobutanoic acid + H2O (R04441, EC 4.2.1.9). Catalysed by dihydroxy-acid dehydratase: swp_0362.
(5) 3-Methyl-2-oxobutanoic acid <=> L-Valine. L-Valine + 2-Oxoglutarate <=> 3-Methyl-2-oxobutanoic acid + L-Glutamate (R01214, EC 2.6.1.42). Catalysed by branched-chain amino acid aminotransferase: swp_0335, swp_0361.
(6) New starting compound: 2-Oxobutanoate => (S)-2-Aceto-2-hydroxybutanoate. Pyruvate + 2-Oxobutanoate <=> (S)-2-Aceto-2-hydroxybutanoate + CO2 (R08648, EC 2.2.1.6). Catalysed by acetolactate synthase I/II/III large subunit: swp_0359, swp_2842; acetolactate synthase I/III small subunit: swp_2843; acetolactate synthase II small subunit: swp_0360.
(7) (S)-2-Aceto-2-hydroxybutanoate <=> (R)-3-Hydroxy-3-methyl-2-oxopentanoate (R05069, EC 1.1.1.86). Catalysed by ketol-acid reductoisomerase: swp_0358.
(8) (R)-3-Hydroxy-3-methyl-2-oxopentanoate => (R)-2,3-Dihydroxy-3-methylpentanoate. (R)-2,3-Dihydroxy-3-methylpentanoate + NADP+ <=> (R)-3-Hydroxy-3-methyl-2-oxopentanoate + NADPH + H+ (R05068, EC 1.1.1.86). Catalysed by ketol-acid reductoisomerase: swp_0358.
(9) (R)-2,3-Dihydroxy-3-methylpentanoate => (S)-3-Methyl-2-oxopentanoic acid. (R)-2,3-Dihydroxy-3-methylpentanoate <=> (S)-3-Methyl-2-oxopentanoic acid + H2O (R05070, EC 4.2.1.9). Catalysed by dihydroxy-acid dehydratase: swp_0362.
(10) (S)-3-Methyl-2-oxopentanoic acid <=> L-Isoleucine. L-Isoleucine + 2-Oxoglutarate <=> (S)-3-Methyl-2-oxopentanoic acid + L-Glutamate (R02199, EC 2.6.1.42). Catalysed by branched-chain amino acid aminotransferase: swp_0335, swp_0361.

Lysine biosynthesis, succinyl-DAP pathway, aspartate => lysine (module M00016, complete in this genome)
(1) L-Aspartate => 4-Phospho-L-aspartate. ATP + L-Aspartate <=> ADP + 4-Phospho-L-aspartate (R00480, EC 2.7.2.4). Catalysed by aspartate kinase: swp_4345; bifunctional aspartokinase / homoserine dehydrogenase 1: swp_3750; bifunctional aspartokinase / homoserine dehydrogenase 2: swp_4556.
(2) 4-Phospho-L-aspartate => L-Aspartate 4-semialdehyde. L-Aspartate 4-semialdehyde + Orthophosphate + NADP+ <=> 4-Phospho-L-aspartate + NADPH + H+ (R02291, EC 1.2.1.11). Catalysed by aspartate-semialdehyde dehydrogenase: swp_3118.
(3) L-Aspartate 4-semialdehyde => (2S,4S)-4-Hydroxy-2,3,4,5-tetrahydrodipicolinate. L-Aspartate 4-semialdehyde + Pyruvate <=> (2S,4S)-4-Hydroxy-2,3,4,5-tetrahydrodipicolinate + H2O (R10147, EC 4.3.3.7). Catalysed by 4-hydroxy-tetrahydrodipicolinate synthase: swp_2736.
(4) (2S,4S)-4-Hydroxy-2,3,4,5-tetrahydrodipicolinate => 2,3,4,5-Tetrahydrodipicolinate. 2,3,4,5-Tetrahydrodipicolinate + NAD+ + H2O <=> (2S,4S)-4-Hydroxy-2,3,4,5-tetrahydrodipicolinate + NADH + H+ (R04198, EC 1.17.1.8). Catalysed by 4-hydroxy-tetrahydrodipicolinate reductase: swp_1200. Alternatively: 2,3,4,5-Tetrahydrodipicolinate + NADP+ + H2O <=> (2S,4S)-4-Hydroxy-2,3,4,5-tetrahydrodipicolinate + NADPH + H+ (R04199, EC 1.17.1.8). Catalysed by 4-hydroxy-tetrahydrodipicolinate reductase: swp_1200.
(5) 2,3,4,5-Tetrahydrodipicolinate => N-Succinyl-2-L-amino-6-oxoheptanedioate. Succinyl-CoA + 2,3,4,5-Tetrahydrodipicolinate + H2O <=> CoA + N-Succinyl-2-L-amino-6-oxoheptanedioate (R04365, EC 2.3.1.117). Catalysed by 2,3,4,5-tetrahydropyridine-2,6-dicarboxylate N-succinyltransferase: swp_3526.
(6) N-Succinyl-2-L-amino-6-oxoheptanedioate => N-Succinyl-LL-2,6-diaminoheptanedioate. N-Succinyl-LL-2,6-diaminoheptanedioate + 2-Oxoglutarate <=> N-Succinyl-2-L-amino-6-oxoheptanedioate + L-Glutamate (R04475, EC 2.6.1.17). Catalysed by acetylornithine/N-succinyldiaminopimelate aminotransferase: swp_0747.
(7) N-Succinyl-LL-2,6-diaminoheptanedioate => LL-2,6-Diaminoheptanedioate. N-Succinyl-LL-2,6-diaminoheptanedioate + H2O <=> Succinate + LL-2,6-Diaminoheptanedioate (R02734, EC 3.5.1.18). Catalysed by succinyl-diaminopimelate desuccinylase: swp_2698.
(8) LL-2,6-Diaminoheptanedioate <=> meso-2,6-Diaminoheptanedioate (R02735, EC 5.1.1.7). Catalysed by diaminopimelate epimerase: swp_0408.
(9) meso-2,6-Diaminoheptanedioate => L-Lysine. meso-2,6-Diaminoheptanedioate <=> L-Lysine + CO2 (R00451, EC 4.1.1.20). Catalysed by diaminopimelate decarboxylase: swp_0089, swp_0407.

Methionine biosynthesis, aspartate => homoserine => methionine (module M00017, complete in this genome)
(1) L-Aspartate => 4-Phospho-L-aspartate. Reaction R00480 (swp_4345, swp_3750, swp_4556), as in step 1 of module M00016.
(2) 4-Phospho-L-aspartate => L-Aspartate 4-semialdehyde. Reaction R02291 (swp_3118), as in step 2 of module M00016.
(3) L-Aspartate 4-semialdehyde => L-Homoserine. L-Homoserine + NAD+ <=> L-Aspartate 4-semialdehyde + NADH + H+ (R01773, EC 1.1.1.3). Catalysed by bifunctional aspartokinase / homoserine dehydrogenase 1: swp_3750; bifunctional aspartokinase / homoserine dehydrogenase 2: swp_4556. Alternatively: L-Homoserine + NADP+ <=> L-Aspartate 4-semialdehyde + NADPH + H+ (R01775, EC 1.1.1.3). Catalysed by bifunctional aspartokinase / homoserine dehydrogenase 1: swp_3750; bifunctional aspartokinase / homoserine dehydrogenase 2: swp_4556.
(4) L-Homoserine => O-Succinyl-L-homoserine. Succinyl-CoA + L-Homoserine <=> CoA + O-Succinyl-L-homoserine (R01777, EC 2.3.1.46). Catalysed by homoserine O-succinyltransferase/O-acetyltransferase: swp_3392.
(5) O-Succinyl-L-homoserine => L-Cystathionine. O-Succinyl-L-homoserine + L-Cysteine <=> L-Cystathionine + Succinate (R03260, EC 2.5.1.48). Catalysed by cystathionine gamma-synthase: swp_4557.
(6) From the product of step 3: L-Homoserine => O-Phospho-L-homoserine. ATP + L-Homoserine <=> ADP + O-Phospho-L-homoserine (R01771, EC 2.7.1.39). Catalysed by homoserine kinase: swp_3749.
(7) O-Phospho-L-homoserine => L-Cystathionine. Reaction R13363. No gene is listed for this step.
(8) L-Cystathionine => L-Homocysteine. L-Cystathionine + H2O <=> L-Homocysteine + Ammonia + Pyruvate (R01286, EC 4.4.1.13). Catalysed by cysteine-S-conjugate beta-lyase: swp_3096; cysteine-S-conjugate beta-lyase: swp_3649.
(9) L-Homocysteine => L-Methionine. 5-Methyltetrahydrofolate + L-Homocysteine <=> Tetrahydrofolate + L-Methionine (R00946, EC 2.1.1.13). Catalysed by 5-methyltetrahydrofolate--homocysteine methyltransferase: swp_0992. Alternatively: 5-Methyltetrahydropteroyltri-L-glutamate + L-Homocysteine <=> Tetrahydropteroyltri-L-glutamate + L-Methionine (R04405, EC 2.1.1.14). Catalysed by 5-methyltetrahydropteroyltriglutamate--homocysteine methyltransferase: swp_0174.

Histidine biosynthesis, PRPP => histidine (module M00026, complete in this genome)
(1) 5-Phospho-alpha-D-ribose 1-diphosphate => 1-(5-Phospho-D-ribosyl)-ATP. 1-(5-Phospho-D-ribosyl)-ATP + Diphosphate <=> ATP + 5-Phospho-alpha-D-ribose 1-diphosphate (R01071, EC 2.4.2.17). Catalysed by ATP phosphoribosyltransferase: swp_3001.
(2) 1-(5-Phospho-D-ribosyl)-ATP => Phosphoribosyl-AMP. 1-(5-Phospho-D-ribosyl)-ATP + H2O <=> Phosphoribosyl-AMP + Diphosphate (R04035, EC 3.6.1.31). Catalysed by phosphoribosyl-AMP cyclohydrolase / phosphoribosyl-ATP pyrophosphohydrolase: swp_3009.
(3) Phosphoribosyl-AMP => 5-(5-Phospho-D-ribosylaminoformimino)-1-(5-phosphoribosyl)-imidazole-4-carboxamide. Phosphoribosyl-AMP + H2O <=> 5-(5-Phospho-D-ribosylaminoformimino)-1-(5-phosphoribosyl)-imidazole-4-carboxamide (R04037, EC 3.5.4.19). Catalysed by phosphoribosyl-AMP cyclohydrolase / phosphoribosyl-ATP pyrophosphohydrolase: swp_3009.
(4) 5-(5-Phospho-D-ribosylaminoformimino)-1-(5-phosphoribosyl)-imidazole-4-carboxamide <=> N-(5'-Phospho-D-1'-ribulosylformimino)-5-amino-1-(5''-phospho-D-ribosyl)-4-imidazolecarboxamide (R04640, EC 5.3.1.16). Catalysed by phosphoribosylformimino-5-aminoimidazole carboxamide ribotide isomerase: swp_3007.
(5) N-(5'-Phospho-D-1'-ribulosylformimino)-5-amino-1-(5''-phospho-D-ribosyl)-4-imidazolecarboxamide => D-erythro-1-(Imidazol-4-yl)glycerol 3-phosphate. N-(5'-Phospho-D-1'-ribulosylformimino)-5-amino-1-(5''-phospho-D-ribosyl)-4-imidazolecarboxamide + L-Glutamine <=> D-erythro-1-(Imidazol-4-yl)glycerol 3-phosphate + 1-(5'-Phosphoribosyl)-5-amino-4-imidazolecarboxamide + L-Glutamate (R04558, EC 4.3.2.10). Catalysed by imidazole glycerol-phosphate synthase subunit HisF: swp_3008; imidazole glycerol-phosphate synthase subunit HisH: swp_3006.
(6) D-erythro-1-(Imidazol-4-yl)glycerol 3-phosphate => 3-(Imidazol-4-yl)-2-oxopropyl phosphate. D-erythro-1-(Imidazol-4-yl)glycerol 3-phosphate <=> 3-(Imidazol-4-yl)-2-oxopropyl phosphate + H2O (R03457, EC 4.2.1.19). Catalysed by imidazoleglycerol-phosphate dehydratase / histidinol-phosphatase: swp_3005.
(7) 3-(Imidazol-4-yl)-2-oxopropyl phosphate => L-Histidinol phosphate. L-Histidinol phosphate + 2-Oxoglutarate <=> 3-(Imidazol-4-yl)-2-oxopropyl phosphate + L-Glutamate (R03243, EC 2.6.1.9). Catalysed by histidinol-phosphate aminotransferase: swp_3004.
(8) L-Histidinol phosphate => L-Histidinol. L-Histidinol phosphate + H2O <=> L-Histidinol + Orthophosphate (R03013, EC 3.1.3.15). Catalysed by imidazoleglycerol-phosphate dehydratase / histidinol-phosphatase: swp_3005.
(9) L-Histidinol => L-Histidinal. L-Histidinol + NAD+ <=> L-Histidinal + NADH + H+ (R03012, EC 1.1.1.23). Catalysed by histidinol dehydrogenase: swp_3003.
(10) L-Histidinal => L-Histidine. L-Histidinal + H2O + NAD+ <=> L-Histidine + NADH + H+ (R01163, EC 1.1.1.23). Catalysed by histidinol dehydrogenase: swp_3003.

Shikimate pathway, phosphoenolpyruvate + erythrose-4P => chorismate (module M00022, complete in this genome)
(1) Phosphoenolpyruvate + D-Erythrose 4-phosphate => 2-Dehydro-3-deoxy-D-arabino-heptonate 7-phosphate. Phosphoenolpyruvate + D-Erythrose 4-phosphate + H2O <=> 2-Dehydro-3-deoxy-D-arabino-heptonate 7-phosphate + Orthophosphate (R01826, EC 2.5.1.54). Catalysed by 3-deoxy-7-phosphoheptulonate synthase: swp_1849, swp_3764, swp_3951.
(2) 2-Dehydro-3-deoxy-D-arabino-heptonate 7-phosphate => 3-Dehydroquinate. 2-Dehydro-3-deoxy-D-arabino-heptonate 7-phosphate <=> 3-Dehydroquinate + Orthophosphate (R03083, EC 4.2.3.4). Catalysed by 3-dehydroquinate synthase: swp_2067.
(3) 3-Dehydroquinate => 3-Dehydroshikimate. 3-Dehydroquinate <=> 3-Dehydroshikimate + H2O (R03084, EC 4.2.1.10). Catalysed by 3-dehydroquinate dehydratase II: swp_4617.
(4) 3-Dehydroshikimate => Shikimate. Shikimate + NADP+ <=> 3-Dehydroshikimate + NADPH + H+ (R02413, EC 1.1.1.25). Catalysed by shikimate dehydrogenase: swp_0066.
(5) Shikimate => Shikimate 3-phosphate. ATP + Shikimate <=> ADP + Shikimate 3-phosphate (R02412, EC 2.7.1.71). Catalysed by shikimate kinase: swp_2066.
(6) Shikimate 3-phosphate => 5-O-(1-Carboxyvinyl)-3-phosphoshikimate. Phosphoenolpyruvate + Shikimate 3-phosphate <=> Orthophosphate + 5-O-(1-Carboxyvinyl)-3-phosphoshikimate (R03460, EC 2.5.1.19). Catalysed by 3-phosphoshikimate 1-carboxyvinyltransferase: swp_2488.
(7) 5-O-(1-Carboxyvinyl)-3-phosphoshikimate => Chorismate. 5-O-(1-Carboxyvinyl)-3-phosphoshikimate <=> Chorismate + Orthophosphate (R01714, EC 4.2.3.5). Catalysed by chorismate synthase: swp_3130.

Tryptophan biosynthesis, chorismate => tryptophan (module M00023, complete in this genome)
(1) Chorismate => Anthranilate. Chorismate + Ammonia <=> Anthranilate + Pyruvate + H2O (R00985, EC 4.1.3.27). Catalysed by anthranilate synthase component I: swp_1923; anthranilate synthase component II: swp_1922. Alternatively: Chorismate + L-Glutamine <=> Anthranilate + Pyruvate + L-Glutamate (R00986, EC 4.1.3.27). Catalysed by anthranilate synthase component I: swp_1923; anthranilate synthase component II: swp_1922.
(2) Anthranilate => N-(5-Phospho-D-ribosyl)anthranilate. N-(5-Phospho-D-ribosyl)anthranilate + Diphosphate <=> Anthranilate + 5-Phospho-alpha-D-ribose 1-diphosphate (R01073, EC 2.4.2.18). Catalysed by anthranilate phosphoribosyltransferase: swp_1921.
(3) N-(5-Phospho-D-ribosyl)anthranilate <=> 1-(2-Carboxyphenylamino)-1-deoxy-D-ribulose 5-phosphate (R03509, EC 5.3.1.24). Catalysed by indole-3-glycerol phosphate synthase / phosphoribosylanthranilate isomerase: swp_1920.
(4) 1-(2-Carboxyphenylamino)-1-deoxy-D-ribulose 5-phosphate => Indoleglycerol phosphate. 1-(2-Carboxyphenylamino)-1-deoxy-D-ribulose 5-phosphate <=> Indoleglycerol phosphate + CO2 + H2O (R03508, EC 4.1.1.48). Catalysed by indole-3-glycerol phosphate synthase / phosphoribosylanthranilate isomerase: swp_1920.
(5) Indoleglycerol phosphate => L-Tryptophan. L-Serine + Indoleglycerol phosphate <=> L-Tryptophan + D-Glyceraldehyde 3-phosphate + H2O (R02722, EC 4.2.1.20). Catalysed by tryptophan synthase alpha chain: swp_1918; tryptophan synthase beta chain: swp_1919.

Glycolysis, core module involving three-carbon compounds (module M00002, complete in this genome)
(1) Glycerone phosphate <=> D-Glyceraldehyde 3-phosphate. D-Glyceraldehyde 3-phosphate <=> Glycerone phosphate (R01015, EC 5.3.1.1). Catalysed by triosephosphate isomerase (TIM): swp_1214.
(2) D-Glyceraldehyde 3-phosphate <=> 3-Phospho-D-glyceroyl phosphate. D-Glyceraldehyde 3-phosphate + Orthophosphate + NAD+ <=> 3-Phospho-D-glyceroyl phosphate + NADH + H+ (R01061, EC 1.2.1.12). Catalysed by glyceraldehyde 3-phosphate dehydrogenase (phosphorylating): swp_2533, swp_2537.
(3) 3-Phospho-D-glyceroyl phosphate <=> 3-Phospho-D-glycerate. ATP + 3-Phospho-D-glycerate <=> ADP + 3-Phospho-D-glyceroyl phosphate (R01512, EC 2.7.2.3). Catalysed by phosphoglycerate kinase: swp_4242.
(4) 3-Phospho-D-glycerate <=> 2-Phospho-D-glycerate. 2-Phospho-D-glycerate <=> 3-Phospho-D-glycerate (R01518, EC 5.4.2.12). Catalysed by 2,3-bisphosphoglycerate-independent phosphoglycerate mutase: swp_0077.
(5) 2-Phospho-D-glycerate <=> Phosphoenolpyruvate. 2-Phospho-D-glycerate <=> Phosphoenolpyruvate + H2O (R00658, EC 4.2.1.11). Catalysed by enolase 1/2/3: swp_1356.
(6) Phosphoenolpyruvate => Pyruvate. ATP + Pyruvate <=> ADP + Phosphoenolpyruvate (R00200, EC 2.7.1.40). Catalysed by pyruvate kinase: swp_2388.

Ornithine biosynthesis, glutamate => ornithine (module M00028, complete in this genome)
(1) L-Glutamate => N-Acetyl-L-glutamate. Acetyl-CoA + L-Glutamate <=> CoA + N-Acetyl-L-glutamate (R00259, EC 2.3.1.1). Catalysed by amino-acid N-acetyltransferase: swp_2207.
(2) N-Acetyl-L-glutamate => N-Acetyl-L-glutamate 5-phosphate. ATP + N-Acetyl-L-glutamate <=> ADP + N-Acetyl-L-glutamate 5-phosphate (R02649, EC 2.7.2.8). Catalysed by acetylglutamate kinase: swp_2056.
(3) N-Acetyl-L-glutamate 5-phosphate => N-Acetyl-L-glutamate 5-semialdehyde. N-Acetyl-L-glutamate 5-semialdehyde + Orthophosphate + NADP+ <=> N-Acetyl-L-glutamate 5-phosphate + NADPH + H+ (R03443, EC 1.2.1.38). Catalysed by N-acetyl-gamma-glutamyl-phosphate reductase: swp_2055.
(4) N-Acetyl-L-glutamate 5-semialdehyde => N-Acetylornithine. N-Acetylornithine + 2-Oxoglutarate <=> N-Acetyl-L-glutamate 5-semialdehyde + L-Glutamate (R02283, EC 2.6.1.11). Catalysed by acetylornithine/N-succinyldiaminopimelate aminotransferase: swp_0747.
(5) N-Acetylornithine => L-Ornithine. N-Acetylornithine + H2O <=> Acetate + L-Ornithine (R00669, EC 3.5.1.16). Catalysed by acetylornithine deacetylase: swp_2054.

Pentose phosphate pathway, non-oxidative phase, fructose-6P => ribose-5P (module M00007, complete in this genome)
(1) D-Fructose 6-phosphate + D-Glyceraldehyde 3-phosphate <=> D-Erythrose 4-phosphate + D-Xylulose 5-phosphate (R01067, EC 2.2.1.1). Catalysed by transketolase: swp_4244.
(2) D-Erythrose 4-phosphate + D-Fructose 6-phosphate <=> Sedoheptulose 7-phosphate + D-Glyceraldehyde 3-phosphate. Sedoheptulose 7-phosphate + D-Glyceraldehyde 3-phosphate <=> D-Erythrose 4-phosphate + D-Fructose 6-phosphate (R08575, EC 2.2.1.2). Catalysed by transaldolase: swp_3741.
(3) Sedoheptulose 7-phosphate + D-Glyceraldehyde 3-phosphate <=> D-Ribose 5-phosphate + D-Xylulose 5-phosphate (R01641, EC 2.2.1.1). Catalysed by transketolase: swp_4244.
(4) D-Xylulose 5-phosphate <=> D-Ribulose 5-phosphate. D-Ribulose 5-phosphate <=> D-Xylulose 5-phosphate (R01529, EC 5.1.3.1). Catalysed by ribulose-phosphate 3-epimerase: swp_2072.
(5) D-Ribulose 5-phosphate <=> D-Ribose 5-phosphate. D-Ribose 5-phosphate <=> D-Ribulose 5-phosphate (R01056, EC 5.3.1.6). Catalysed by ribose 5-phosphate isomerase A: swp_0861.

Citrate cycle, first carbon oxidation, oxaloacetate => 2-oxoglutarate (module M00010, complete in this genome)
(1) Oxaloacetate + Acetyl-CoA => Citrate. Citrate + CoA <=> Acetyl-CoA + H2O + Oxaloacetate (R00351, EC 2.3.3.1, 2.3.3.5). Catalysed by citrate synthase: swp_2957, swp_2959; 2-methylcitrate synthase: swp_2429.
(2) Citrate => Isocitrate. Citrate <=> cis-Aconitate + H2O (R01325, EC 4.2.1.3). Catalysed by aconitate hydratase 2 / 2-methylisocitrate dehydratase: swp_4740. Then: Isocitrate <=> cis-Aconitate + H2O (R01900, EC 4.2.1.3). Catalysed by aconitate hydratase 2 / 2-methylisocitrate dehydratase: swp_4740. Alternatively: Citrate <=> Isocitrate (R01324, EC 4.2.1.3). Catalysed by aconitate hydratase 2 / 2-methylisocitrate dehydratase: swp_4740.
(3) Isocitrate => 2-Oxoglutarate. Isocitrate + NADP+ <=> Oxalosuccinate + NADPH + H+ (R01899, EC 1.1.1.42). Catalysed by isocitrate dehydrogenase: swp_1868. Then: Oxalosuccinate <=> 2-Oxoglutarate + CO2 (R00268, EC 1.1.1.42). Catalysed by isocitrate dehydrogenase: swp_1868. Alternatively: Isocitrate + NADP+ <=> 2-Oxoglutarate + CO2 + NADPH + H+ (R00267, EC 1.1.1.42). Catalysed by isocitrate dehydrogenase: swp_1868. Alternatively: Isocitrate + NAD+ <=> 2-Oxoglutarate + CO2 + NADH + H+ (R00709, EC 1.1.1.41). Catalysed by isocitrate dehydrogenase (NAD+): swp_3606.

Serine biosynthesis, glycerate-3P => serine (module M00020, complete in this genome)
(1) 3-Phospho-D-glycerate <=> 3-Phosphonooxypyruvate. 3-Phospho-D-glycerate + NAD+ <=> 3-Phosphonooxypyruvate + NADH + H+ (R01513, EC 1.1.1.95). Catalysed by D-3-phosphoglycerate dehydrogenase / 2-oxoglutarate reductase: swp_4448.
(2) 3-Phosphonooxypyruvate <=> O-Phospho-L-serine. O-Phospho-L-serine + 2-Oxoglutarate <=> 3-Phosphonooxypyruvate + L-Glutamate (R04173, EC 2.6.1.52). Catalysed by phosphoserine aminotransferase: swp_2485.
(3) O-Phospho-L-serine => L-Serine. O-Phospho-L-serine + H2O <=> L-Serine + Orthophosphate (R00582, EC 3.1.3.3). Catalysed by phosphoserine phosphatase: swp_1234.

Phenylalanine biosynthesis, chorismate => phenylpyruvate => phenylalanine (module M00024, complete in this genome)
(1) Chorismate <=> Prephenate (R01715, EC 5.4.99.5). Catalysed by chorismate mutase / prephenate dehydratase: swp_3758; chorismate mutase / prephenate dehydrogenase: swp_3763.
(2) Prephenate => Phenylpyruvate. Prephenate <=> Phenylpyruvate + H2O + CO2 (R01373, EC 4.2.1.51). Catalysed by chorismate mutase / prephenate dehydratase: swp_3758.
(3) Phenylpyruvate => L-Phenylalanine. L-Phenylalanine + 2-Oxoglutarate <=> Phenylpyruvate + L-Glutamate (R00694, EC 2.6.1.1, 2.6.1.57, 2.6.1.9). Catalysed by aspartate aminotransferase: swp_2486; histidinol-phosphate aminotransferase: swp_3004; aromatic-amino-acid transaminase: swp_2586.

Tyrosine biosynthesis, chorismate => HPP => tyrosine (module M00025, complete in this genome)
(1) Chorismate => Prephenate. Reaction R01715 (swp_3758, swp_3763), as in step 1 of module M00024.
(2) Prephenate => 3-(4-Hydroxyphenyl)pyruvate. Prephenate + NAD+ <=> 3-(4-Hydroxyphenyl)pyruvate + CO2 + NADH + H+ (R01728, EC 1.3.1.12). Catalysed by chorismate mutase / prephenate dehydrogenase: swp_3763.
(3) 3-(4-Hydroxyphenyl)pyruvate => L-Tyrosine. L-Tyrosine + 2-Oxoglutarate <=> 3-(4-Hydroxyphenyl)pyruvate + L-Glutamate (R00734, EC 2.6.1.1, 2.6.1.57, 2.6.1.9). Catalysed by aspartate aminotransferase: swp_2486; histidinol-phosphate aminotransferase: swp_3004; aromatic-amino-acid transaminase: swp_2586.

Proline biosynthesis, glutamate => proline (module M00015, complete in this genome)
(1) L-Glutamate => L-Glutamyl 5-phosphate. ATP + L-Glutamate <=> ADP + L-Glutamyl 5-phosphate (R00239, EC 2.7.2.11). Catalysed by glutamate 5-kinase: swp_1192.
(2) L-Glutamyl 5-phosphate => L-Glutamate 5-semialdehyde. L-Glutamate 5-semialdehyde + Orthophosphate + NADP+ <=> L-Glutamyl 5-phosphate + NADPH + H+ (R03313, EC 1.2.1.41). Catalysed by glutamate-5-semialdehyde dehydrogenase: swp_1193.
(3) L-Glutamate 5-semialdehyde => (S)-1-Pyrroline-5-carboxylate. L-Glutamate 5-semialdehyde <=> (S)-1-Pyrroline-5-carboxylate + H2O (R03314). Non-enzymatic.
(4) (S)-1-Pyrroline-5-carboxylate => L-Proline. L-Proline + NADP+ <=> (S)-1-Pyrroline-5-carboxylate + NADPH + H+ (R01251, EC 1.5.1.2). Catalysed by pyrroline-5-carboxylate reductase: swp_3674.

Cysteine biosynthesis, serine => cysteine (module M00021, complete in this genome)
(1) L-Serine => O-Acetyl-L-serine. L-Serine + Acetyl-CoA <=> O-Acetyl-L-serine + CoA (R00586, EC 2.3.1.30). Catalysed by serine O-acetyltransferase: swp_1692.
(2) O-Acetyl-L-serine + Hydrogen sulfide => L-Cysteine. O-Acetyl-L-serine + Hydrogen sulfide <=> L-Cysteine + Acetate (R00897, EC 2.5.1.47). Catalysed by cysteine synthase: swp_0635, swp_1961, swp_2377.

Arginine biosynthesis, glutamate => acetylcitrulline => arginine (module M00845, partly present)
(1) L-Glutamate => N-Acetyl-L-glutamate. Reaction R00259 (swp_2207), as in step 1 of module M00028.
(2) N-Acetyl-L-glutamate => N-Acetyl-L-glutamate 5-phosphate. Reaction R02649 (swp_2056), as in step 2 of module M00028.
(3) N-Acetyl-L-glutamate 5-phosphate => N-Acetyl-L-glutamate 5-semialdehyde. Reaction R03443 (swp_2055), as in step 3 of module M00028.
(4) N-Acetyl-L-glutamate 5-semialdehyde => N-Acetylornithine. Reaction R02283 (swp_0747), as in step 4 of module M00028.
(5) N-Acetylornithine + Carbamoyl phosphate => N-Acetyl-L-citrulline. Reaction R07245. No gene is listed for this step.
(6) N-Acetyl-L-citrulline => L-Citrulline. N-Acetyl-L-citrulline + H2O <=> Acetate + L-Citrulline (R09107, EC 3.5.1.16). Catalysed by acetylornithine deacetylase: swp_2054.
(7) L-Citrulline + L-Aspartate => N-(L-Arginino)succinate. ATP + L-Citrulline + L-Aspartate <=> AMP + Diphosphate + N-(L-Arginino)succinate (R01954, EC 6.3.4.5). Catalysed by argininosuccinate synthase: swp_2058.
(8) N-(L-Arginino)succinate => L-Arginine + Fumarate. Reaction R01086. No gene is listed for this step.

Isoleucine biosynthesis, pyruvate => 2-oxobutanoate (module M00535, partly present)
(1) Pyruvate => (R)-2-Methylmalate. Reaction R07399. No gene is listed for this step.
(2) (R)-2-Methylmalate => 2-Methylmaleate. (R)-2-Methylmalate <=> 2-Methylmaleate + H2O (R03896, EC 4.2.1.35). Catalysed by 3-isopropylmalate/(R)-2-methylmalate dehydratase large subunit: swp_2215; 3-isopropylmalate/(R)-2-methylmalate dehydratase small subunit: swp_2216.
(3) 2-Methylmaleate => D-erythro-3-Methylmalate. 2-Methylmaleate + H2O <=> D-erythro-3-Methylmalate (R03898, EC 4.2.1.35). Catalysed by 3-isopropylmalate/(R)-2-methylmalate dehydratase large subunit: swp_2215; 3-isopropylmalate/(R)-2-methylmalate dehydratase small subunit: swp_2216.
(4) D-erythro-3-Methylmalate => 2-Oxobutanoate. 2-Oxobutanoate + CO2 + NADH + H+ <=> D-erythro-3-Methylmalate + NAD+ (R00994, EC 1.1.1.85). Catalysed by 3-isopropylmalate dehydrogenase: swp_2214.

Cysteine biosynthesis, methionine => cysteine (module M00609, partly present)
(1) L-Methionine => S-Adenosyl-L-methionine. Orthophosphate + Diphosphate + S-Adenosyl-L-methionine <=> ATP + L-Methionine + H2O (R00177, EC 2.5.1.6). Catalysed by S-adenosylmethionine synthetase: swp_4245, swp_4596.
(2) S-Adenosyl-L-methionine => S-Adenosyl-L-homocysteine. Reaction R10404. No gene is listed for this step.
(3) S-Adenosyl-L-homocysteine => S-Ribosyl-L-homocysteine. S-Adenosyl-L-homocysteine + H2O <=> S-Ribosyl-L-homocysteine + Adenine (R00194, EC 3.2.2.9). Catalysed by adenosylhomocysteine nucleosidase: swp_3830.
(4) S-Ribosyl-L-homocysteine => L-Homocysteine. S-Ribosyl-L-homocysteine <=> (S)-4,5-Dihydroxypentane-2,3-dione + L-Homocysteine (R01291, EC 4.4.1.21). Catalysed by S-ribosylhomocysteine lyase: swp_1166.
(5) L-Homocysteine => L-Cystathionine. Reaction R10305. No gene is listed for this step.
(6) L-Cystathionine => L-Cysteine. Reaction R01001. No gene is listed for this step.

Further reactions
* L-Threonine => 2-Oxobutanoate. L-Threonine <=> 2-Oxobutanoate + Ammonia (R00996, EC 4.3.1.19). Catalysed by threonine dehydratase: swp_0363.
* Carbamoyl phosphate + L-Ornithine => L-Citrulline. Carbamoyl phosphate + L-Ornithine <=> Orthophosphate + L-Citrulline (R01398, EC 2.1.3.3). Catalysed by ornithine carbamoyltransferase: swp_2057.
* O-Phospho-L-homoserine => L-Threonine. O-Phospho-L-homoserine + H2O <=> L-Threonine + Orthophosphate (R01466, EC 4.2.3.1). Catalysed by threonine synthase: swp_3748.
* D-Fructose 1,6-bisphosphate <=> D-Glyceraldehyde 3-phosphate. D-Fructose 1,6-bisphosphate <=> Glycerone phosphate + D-Glyceraldehyde 3-phosphate (R01068, EC 4.1.2.13). Catalysed by fructose-bisphosphate aldolase, class II: swp_4241.
* Prephenate => L-Arogenate. Oxaloacetate + L-Arogenate <=> L-Aspartate + Prephenate (R01731, EC 2.6.1.57). Catalysed by aromatic-amino-acid transaminase: swp_2586.
* L-Arogenate => L-Phenylalanine. L-Arogenate <=> L-Phenylalanine + H2O + CO2 (R00691, EC 4.2.1.51). Catalysed by chorismate mutase / prephenate dehydratase: swp_3758.
* D-Ribose 5-phosphate => 5-Phospho-alpha-D-ribose 1-diphosphate. ATP + D-Ribose 5-phosphate <=> AMP + 5-Phospho-alpha-D-ribose 1-diphosphate (R01049, EC 2.7.6.1). Catalysed by ribose-phosphate pyrophosphokinase: swp_3897.
* 3-Methyl-2-oxobutanoic acid => alpha-Isopropylmalate. alpha-Isopropylmalate + CoA <=> Acetyl-CoA + 3-Methyl-2-oxobutanoic acid + H2O (R01213, EC 2.3.3.13). Catalysed by 2-isopropylmalate synthase: swp_2213.
* alpha-Isopropylmalate => (2R,3S)-3-Isopropylmalate. (2R,3S)-3-Isopropylmalate <=> alpha-Isopropylmalate (R10170, EC 4.2.1.33). Catalysed by 3-isopropylmalate/(R)-2-methylmalate dehydratase large subunit: swp_2215; 3-isopropylmalate/(R)-2-methylmalate dehydratase small subunit: swp_2216.
* (2R,3S)-3-Isopropylmalate => 4-Methyl-2-oxopentanoate. (2R,3S)-3-Isopropylmalate + NAD+ <=> 4-Methyl-2-oxopentanoate + CO2 + NADH + H+ (R10052, EC 1.1.1.85). Catalysed by 3-isopropylmalate dehydrogenase: swp_2214.
* L-Aspartate <=> Oxaloacetate. L-Aspartate + 2-Oxoglutarate <=> Oxaloacetate + L-Glutamate (R00355, EC 2.6.1.1). Catalysed by aspartate aminotransferase: swp_2486.
* L-Aspartate => L-Asparagine. ATP + L-Aspartate + L-Glutamine + H2O <=> AMP + Diphosphate + L-Asparagine + L-Glutamate (R00578, EC 6.3.5.4). Catalysed by asparagine synthase (glutamine-hydrolysing): swp_1809.
* L-Glutamate => L-Glutamine. ATP + L-Glutamate + Ammonia <=> ADP + Orthophosphate + L-Glutamine (R00253, EC 6.3.1.2). Catalysed by glutamine synthetase: swp_0268, swp_0424, swp_4159.
* L-Glutamine => L-Glutamate. 2 L-Glutamate + NADP+ <=> L-Glutamine + 2-Oxoglutarate + NADPH + H+ (R00114, EC 1.4.1.13). Catalysed by glutamate synthase (NADPH) large chain: swp_3803; glutamate synthase (NADPH) small chain: swp_3804.
* L-Threonine <=> Glycine. L-Threonine <=> Glycine + Acetaldehyde (R00751, EC 4.1.2.48). Catalysed by threonine aldolase: swp_1290.
* Glycine <=> L-Serine. 5,10-Methylenetetrahydrofolate + Glycine + H2O <=> Tetrahydrofolate + L-Serine (R00945, EC 2.1.2.1). Catalysed by glycine hydroxymethyltransferase: swp_1337.
* L-Serine => Pyruvate. L-Serine <=> Pyruvate + Ammonia (R00220, EC 4.3.1.17, 4.3.1.19). Catalysed by L-serine dehydratase: swp_1748, swp_4262; threonine dehydratase: swp_0363.
* 2-Oxoglutarate <=> L-Glutamate. L-Alanine + 2-Oxoglutarate <=> Pyruvate + L-Glutamate (R00258, EC 2.6.1.2). Catalysed by alanine-synthesizing transaminase: swp_2619.
* (S)-1-Pyrroline-5-carboxylate => L-Proline. L-Proline + NAD+ <=> (S)-1-Pyrroline-5-carboxylate + NADH + H+ (R01248, EC 1.5.1.2). Catalysed by pyrroline-5-carboxylate reductase: swp_3674.
* O-Phospho-L-serine => L-Cysteine. O-Phospho-L-serine + Hydrogen sulfide <=> L-Cysteine + Orthophosphate (R07274, EC 2.5.1.47). Catalysed by cysteine synthase: swp_0635, swp_1961, swp_2377.
* L-Phenylalanine => L-Tyrosine. Tetrahydrobiopterin + L-Phenylalanine + Oxygen <=> Dihydrobiopterin + L-Tyrosine + H2O (R01795, EC 1.14.16.1). Catalysed by phenylalanine-4-hydroxylase: swp_1650.
* L-Histidinol => L-Histidine. L-Histidinol + 2 NAD+ + H2O <=> L-Histidine + 2 NADH + 2 H+ (R01158, EC 1.1.1.23). Catalysed by histidinol dehydrogenase: swp_3003.
* L-Leucine <=> 4-Methyl-2-oxopentanoate. L-Leucine + 2-Oxoglutarate <=> 4-Methyl-2-oxopentanoate + L-Glutamate (R01090, EC 2.6.1.42). Catalysed by branched-chain amino acid aminotransferase: swp_0335, swp_0361.

Modules complete in this genome
* Valine/isoleucine biosynthesis, pyruvate => valine / 2-oxobutanoate => isoleucine (M00019)
* Serine biosynthesis, glycerate-3P => serine (M00020)
* Cysteine biosynthesis, serine => cysteine (M00021)
* Shikimate pathway, phosphoenolpyruvate + erythrose-4P => chorismate (M00022)
* Tryptophan biosynthesis, chorismate => tryptophan (M00023)
* Phenylalanine biosynthesis, chorismate => phenylpyruvate => phenylalanine (M00024)
* Tyrosine biosynthesis, chorismate => HPP => tyrosine (M00025)
* Histidine biosynthesis, PRPP => histidine (M00026)
* Ornithine biosynthesis, glutamate => ornithine (M00028)
* Citrate cycle, first carbon oxidation, oxaloacetate => 2-oxoglutarate (M00010)
* Glycolysis, core module involving three-carbon compounds (M00002)
* PRPP biosynthesis, ribose-5P => PRPP (M00005)
* Pentose phosphate pathway, non-oxidative phase, fructose-6P => ribose-5P (M00007)
* Proline biosynthesis, glutamate => proline (M00015)
* Lysine biosynthesis, succinyl-DAP pathway, aspartate => lysine (M00016)
* Methionine biosynthesis, aspartate => homoserine => methionine (M00017)
* Threonine biosynthesis, aspartate => homoserine => threonine (M00018)
* Isoleucine biosynthesis, threonine => 2-oxobutanoate => isoleucine (M00570)
* Leucine biosynthesis, 2-oxoisovalerate => 2-oxoisocaproate (M00432)
